One subsystem of BO (cumbof/muODE), a genome-scale metabolic model of an organism or community that the file does not name: 3 reactions and 1 gene.

- ATP + D-Fructose → H+ + ADP + D-fructose-6-phosphate in the cytosol. ATP:D-fructose 6-phosphotransferase (EC 2.7.1.1, 2.7.1.2), encoded by CP012938_1_2598. KEGG R00760; MetaNetX MNXR106668.
- ATP + D-Fructose → H+ + ADP + 6-O-phosphonato-beta-D-fructofuranose in the cytosol. ATP:D-fructose 6-phosphotransferase (EC 2.7.1.1, 2.7.1.2), encoded by CP012938_1_2598.
- ATP + FRUCTOSE → H+ + ADP + 6-O-phosphonato-beta-D-fructofuranose in the cytosol. ATP:D-fructose 6-phosphotransferase (EC 2.7.1.1, 2.7.1.2), encoded by CP012938_1_2598.

Subsystem: D-sorbitol degradation I